A KEGG organism pathway
Organism: Lacinutrix sp. WUR7 (Prokaryotes > Bacteria > Bacteroidota > Lacinutrix)
Derived from the reference map by orthology, which does not show that the pathway is active here.
Only part of this genome's gene assignments is listed here.

## Reaction sequence 1 (genes listed for only part of it)
Step 1: CO2 + D-Ribulose 1,5-bisphosphate => 3-Phospho-D-glycerate. Reaction R00024.
Step 2: 3-Phospho-D-glycerate => 3-Phospho-D-glyceroyl phosphate. ATP + 3-Phospho-D-glycerate <=> ADP + 3-Phospho-D-glyceroyl phosphate (R01512, EC 2.7.2.3). Catalysed by phosphoglycerate kinase: pgk (FG167_05475).
Step 3: 3-Phospho-D-glyceroyl phosphate => D-Glyceraldehyde 3-phosphate. D-Glyceraldehyde 3-phosphate + Orthophosphate + NAD+ <=> 3-Phospho-D-glyceroyl phosphate + NADH + H+ (R01061, EC 1.2.1.12). Catalysed by glyceraldehyde 3-phosphate dehydrogenase (phosphorylating): gap (FG167_02220).
Step 4: D-Glyceraldehyde 3-phosphate => Glycerone phosphate. Reaction R01015.
Step 5: D-Glyceraldehyde 3-phosphate + Glycerone phosphate => D-Fructose 1,6-bisphosphate. D-Fructose 1,6-bisphosphate <=> Glycerone phosphate + D-Glyceraldehyde 3-phosphate (R01068, EC 4.1.2.13). Catalysed by fructose-bisphosphate aldolase, class II: fbaA (FG167_02665).
Step 6: D-Fructose 1,6-bisphosphate => D-Fructose 6-phosphate. Reaction R00762.
Step 7: D-Fructose 6-phosphate + D-Glyceraldehyde 3-phosphate => D-Erythrose 4-phosphate + D-Xylulose 5-phosphate. Reaction R01067.
Step 8: D-Erythrose 4-phosphate + Glycerone phosphate => Sedoheptulose 1,7-bisphosphate. Sedoheptulose 1,7-bisphosphate <=> Glycerone phosphate + D-Erythrose 4-phosphate (R01829, EC 4.1.2.13). Catalysed by fructose-bisphosphate aldolase, class II: fbaA.
Step 9: From the product of step 7: D-Erythrose 4-phosphate + D-Fructose 6-phosphate => Sedoheptulose 7-phosphate + D-Glyceraldehyde 3-phosphate. Sedoheptulose 7-phosphate + D-Glyceraldehyde 3-phosphate <=> D-Erythrose 4-phosphate + D-Fructose 6-phosphate (R08575, EC 2.2.1.2). Catalysed by transaldolase: fsa (FG167_08995).
Step 10: From the product of step 8: Sedoheptulose 1,7-bisphosphate => Sedoheptulose 7-phosphate. Reaction R01845.
Step 11: Sedoheptulose 7-phosphate + D-Glyceraldehyde 3-phosphate => D-Ribose 5-phosphate + D-Xylulose 5-phosphate. Reaction R01641.
Step 12: D-Ribose 5-phosphate <=> D-Ribulose 5-phosphate (R01056, EC 5.3.1.6). Catalysed by ribose 5-phosphate isomerase B: rpiB (FG167_05345).
Step 13: From the product of step 11: D-Xylulose 5-phosphate => D-Ribulose 5-phosphate. D-Ribulose 5-phosphate <=> D-Xylulose 5-phosphate (R01529, EC 5.1.3.1). Catalysed by ribulose-phosphate 3-epimerase: FG167_02725.
Step 14: D-Ribulose 5-phosphate => D-Ribulose 1,5-bisphosphate. Reaction R01523.

## Further reactions
Oxaloacetate => (S)-Malate. (S)-Malate + NAD+ <=> Oxaloacetate + NADH + H+ (R00342, EC 1.1.1.37). Catalysed by malate dehydrogenase: mdh (FG167_01490).
Oxaloacetate => Phosphoenolpyruvate. ATP + Oxaloacetate <=> ADP + Phosphoenolpyruvate + CO2 (R00341, EC 4.1.1.49). Catalysed by phosphoenolpyruvate carboxykinase (ATP): pckA (FG167_03740), pckA (FG167_16950).

This pathway is Carbon fixation in photosynthetic organisms - Lacinutrix sp. WUR7.
KEGG pathway lacw00710
Class: Metabolism > Energy metabolism
